One subsystem of bin_155 (David-Lee86/min-com-choc), a genome-scale metabolic model of an organism or community that the file does not name: 3 reactions and 6 genes.

1. D-Glucose-6-phosphate:NADP+ 1-oxoreductase
   D-glucopyranose 6-phosphate + NADP+ -> 6-phospho D-glucono-1,5-lactone + NADPH + H+  (cytosol)
   Genes: (bin_155_contig818_2724_4076_+) or (bin_155_contig818_2551_2712_+)

2. 6-Phospho-D-glucono-1,5-lactone lactonohydrolase
   6-phospho D-glucono-1,5-lactone + H2O -> H+ + D-gluconate 6-phosphate  (cytosol)
   Genes: (bin_155_contig1006_7572_7790_+) or (bin_155_contig1006_7128_7451_+) or (bin_155_contig586_2638_3360_-) or (bin_155_contig301_1_312_-)

3. 6-Phospho-D-gluconate:NADP+ 2-oxidoreductase (decarboxylating)
   D-gluconate 6-phosphate + NADP+ -> D-ribulose 5-phosphate + CO2 + NADPH  (cytosol)

Genes: bin_155_contig818_2724_4076_+, bin_155_contig818_2551_2712_+, bin_155_contig1006_7572_7790_+, bin_155_contig1006_7128_7451_+, bin_155_contig586_2638_3360_-, bin_155_contig301_1_312_-

Subsystem: pentose phosphate pathway (oxidative branch) I